One subsystem of AGORA2 Streptococcus mutans W6, a genome-scale metabolic model of Streptococcus mutans W6, version 2.01: 4 reactions and 4 genes.

1. Dimethylallyltranstransferase, EC 2.5.1.1
   Dimethylallyl diphosphate + Isopentenyl diphosphate => Geranyl diphosphate + Diphosphate  (cytosol)
   Genes: SMU78_RS00965 and unknown genes

2. Geranyltranstransferase, EC 2.5.1.10
   Geranyl diphosphate + Isopentenyl diphosphate => Farnesyl diphosphate + Diphosphate  (cytosol)
   Genes: unknown genes and SMU78_RS00965 and unknown gene) or SMU78_RS00965

3. Farnesyltranstransferase (Trans, Trans, Cis-Geranylgeranyl Diphosphate-Generating), EC 2.5.1.-
   Farnesyl diphosphate + Isopentenyl diphosphate => Diphosphate + trans,trans,cis-Geranylgeranyl diphosphate  (cytosol)
   Genes: SMU78_RS07755

4. Squalene epoxidase (nad[c])
   H+ + NADH + O2 + squalene => (S)-2,3-epoxysqualene + H2O + NAD+  (cytosol)
   Genes: WP_002292455.1 or WP_002263434.1

Genes: SMU78_RS00965, SMU78_RS07755, WP_002292455.1, WP_002263434.1

Subsystem: Cholesterol metabolism